One subsystem of AGORA 1.03 Proteus mirabilis ATCC 29906, a genome-scale metabolic model of Proteus mirabilis ATCC 29906: 13 reactions and 15 genes.

- N6-(1,2-Dicarboxyethyl)-AMP ⇌ AMP + Fumarate in the cytosol. adenylsuccinate lyase (EC 4.3.2.2), encoded by 525369.4.peg.1399 or 525369.4.peg.3201 or 525369.4.peg.3564.
- (S)-2-[5-Amino-1-(5-phospho-D-ribosyl)imidazole-4-carboxamido]succinate ⇌ 5-Amino-1-(5-Phospho-D-ribosyl)imidazole-4-carboxamide + Fumarate in the cytosol. adenylosuccinate lyase (EC 4.3.2.2), encoded by 525369.4.peg.1399 or 525369.4.peg.3201 or 525369.4.peg.3564.
- 10-Formyltetrahydrofolate + 5-Amino-1-(5-Phospho-D-ribosyl)imidazole-4-carboxamide ⇌ 5-Formamido-1-(5-phospho-D-ribosyl)imidazole-4-carboxamide + 5,6,7,8-Tetrahydrofolate in the cytosol. Phosphoribosylaminoimidazolecarboxamide Formyltransferase (EC 2.1.2.3), encoded by 525369.4.peg.3408.
- H2O + IMP ⇌ 5-Formamido-1-(5-phospho-D-ribosyl)imidazole-4-carboxamide in the cytosol. IMP Cyclohydrolase (EC 2.1.2.3, 3.5.4.10), encoded by 525369.4.peg.3408.
- L-glutamine + H2O + 5-Phospho-alpha-D-ribose 1-diphosphate → L-glutamate(1-) + Diphosphate + 5-Phospho-beta-D-ribosylamine in the cytosol. Glutamine Phosphoribosyldiphosphate Amidotransferase (EC 2.4.2.14), encoded by 525369.4.peg.710.
- ATP + Glycine + 5-Phospho-beta-D-ribosylamine → ADP + N1-(5-Phospho-D-ribosyl)glycinamide + H+ + phosphate in the cytosol. phosphoribosylglycinamide synthetase, encoded by 525369.4.peg.3407.
- 10-Formyltetrahydrofolate + N1-(5-Phospho-D-ribosyl)glycinamide → N2-Formyl-N1-(5-phospho-D-ribosyl)glycinamide + H+ + 5,6,7,8-Tetrahydrofolate in the cytosol. phosphoribosylglycinamide formyltransferase, irreversible, encoded by 525369.4.peg.1090 or 525369.4.peg.494.
- ATP + N2-Formyl-N1-(5-phospho-D-ribosyl)glycinamide + L-glutamine + H2O → ADP + 2-(Formamido)-N1-(5-phospho-D-ribosyl)acetamidine + L-glutamate(1-) + H+ + phosphate in the cytosol. Phosphoribosylformylglycinamidine Synthase (EC 6.3.5.3), encoded by 525369.4.peg.804.
- ATP + 2-(Formamido)-N1-(5-phospho-D-ribosyl)acetamidine → ADP + 5-amino-1-(5-phospho-D-ribosyl)imidazole + 2 H+ + phosphate in the cytosol. phosphoribosylaminoimidazole synthase (EC 6.3.3.1), encoded by 525369.4.peg.493.
- 5-amino-1-(5-phospho-D-ribosyl)imidazole + ATP + Bicarbonate → 5-amino-1-(5-phospho-D-ribosyl)imidazole-4-carboxylate + ADP + H+ + phosphate in the cytosol. Phosphoribosylaminoimidazole carboxylase, encoded by 525369.4.peg.1065 or 525369.4.peg.1066.
- 5-amino-1-(5-phospho-D-ribosyl)imidazole-4-carboxylate + L-aspartate(1-) + ATP → (S)-2-[5-Amino-1-(5-phospho-D-ribosyl)imidazole-4-carboxamido]succinate + ADP + H+ + phosphate in the cytosol. phosphoribosylaminoimidazolesuccinocarboxamide synthase (EC 6.3.2.6), encoded by 525369.4.peg.479.
- ATP + Formate + N1-(5-Phospho-D-ribosyl)glycinamide → ADP + N2-Formyl-N1-(5-phospho-D-ribosyl)glycinamide + H+ + phosphate in the cytosol. GAR transformylase-T (EC 2.1.2, 2.1.2.-), encoded by g.2021.peg.225.
- ATP + Inosine → ADP + H+ + IMP in the cytosol. Insosine Kinase (EC 2.7.1.73), encoded by g.2021.peg.209.

Genes: 525369.4.peg.1399, 525369.4.peg.3201, 525369.4.peg.3564, 525369.4.peg.3408, 525369.4.peg.1065, 525369.4.peg.1066, 525369.4.peg.1090, 525369.4.peg.494, g.2021.peg.225, 525369.4.peg.710, g.2021.peg.209, 525369.4.peg.3407, 525369.4.peg.493, 525369.4.peg.479, 525369.4.peg.804

Subsystem: Purine synthesis